SRR9275396.asm1 (Gibbons-Lab/2021_microbiome_course_data): Transport of unknown mechanism
Organism: an organism or community that the file does not name
5 reactions and 1 gene.
The model file names no subsystems; reactions are grouped by the subsystem or pathway that their identifiers have in BiGG, VMH, KEGG or MetaCyc, so a group may be only a fragment of its pathway.

reaction | equation | compartment | EC | gene rule | PMID
BTNTe: Release of biotin across the basolatral membrane | Biotin [cytosol] <-> Biotin [extracellular space] | several | - | - | -
DHPt | 4,5-dihydroxy-2,3-pentanedione [cytosol] -> 4,5-dihydroxy-2,3-pentanedione [extracellular space] | several | - | - | -
HAMt | Hydroxylamine [extracellular space] -> Hydroxylamine [cytosol] | several | - | - | -
IBTOLt | Isobutanol [cytosol] -> Isobutanol [extracellular space] | several | - | - | -
PIt: Inorganic phosphate exchange, diffusion | Phosphate [cytosol] -> Phosphate [extracellular space] | several | - | k141_155_23 | -